# Protein export - Streptomyces sp. S1D4-11
KEGG pathway stsd03060
Organism: Streptomyces sp. S1D4-11 (Prokaryotes > Bacteria > Actinomycetota > Streptomyces)
Derived from the reference map by orthology, which does not show that the pathway is active here.
Class: Genetic Information Processing > Folding, sorting and degradation

The protein export is the active transport of proteins from the cytoplasm to the exterior of the cell, or to the periplasmic compartment in Gram-negative bacteria. The sec dependent pathway is the general protein export system that transports newly synthesized proteins into or across the cell membrane. The translocation channel is formed from a conserved trimeric membrane protein complex, called the Sec61/SecY complex. The twin-arginine translocation (Tat) pathway is another protein transport system that transports folded proteins in bacteria, archaea, and chloroplasts. Many Tat systems comprise three functionally different membrane proteins, TatA, TatB, and TatC, but TatA and TatE seem to have overlapping functions, with TatA having by far the more important role.

## Genes
* secY (HEP87_31755): (GenBank) preprotein translocase subunit SecY [K03076]
* secY (HEP87_52385): (GenBank) preprotein translocase subunit SecY [K03076]
* secE (HEP87_31425): (GenBank) preprotein translocase subunit SecE [K03073]
* secG (HEP87_15540): (GenBank) preprotein translocase subunit SecG [K03075]
* secD (HEP87_12655): (GenBank) protein translocase subunit SecD [K03072]
* secF (HEP87_12650): (GenBank) protein translocase subunit SecF [K03074]
* yajC (HEP87_12660): (GenBank) preprotein translocase subunit YajC [K03210]
* HEP87_21630: YidC/Oxa1 family membrane protein insertase [K03217]
* yidC (HEP87_27480): (GenBank) membrane protein insertase YidC [K03217]
* secA (HEP87_22490): (GenBank) preprotein translocase subunit SecA [K03070; EC 7.4.2.8]
* secA (HEP87_37245): (GenBank) preprotein translocase subunit SecA [K03070; EC 7.4.2.8]
* ffh (HEP87_36800): (GenBank) signal recognition particle protein [K03106; EC 3.6.5.4]
* ffs (HEP87_26385): (GenBank) signal recognition particle sRNA small type [K01983]
* tatA (HEP87_09550): (GenBank) Sec-independent protein translocase subunit TatA [K03116]
* tatA (HEP87_13535): (GenBank) Sec-independent protein translocase subunit TatA [K03116]
* tatA (HEP87_28545): (GenBank) Sec-independent protein translocase subunit TatA [K03116]
* HEP87_34260: sec-independent translocase [K03117]
* tatC (HEP87_13530): (GenBank) twin-arginine translocase subunit TatC [K03118]
* lepB (HEP87_36850): (GenBank) signal peptidase I [K03100; EC 3.4.21.89]
* lepB (HEP87_36860): (GenBank) signal peptidase I [K03100; EC 3.4.21.89]
* HEP87_49590: S26 family signal peptidase [K03100; EC 3.4.21.89]
* lspA (HEP87_16420): (GenBank) signal peptidase II [K03101; EC 3.4.23.36]
